iUTI89_1310 (pascalaldo/bigg_models_data): Valine, Leucine, and Isoleucine Metabolism
Organism: an organism or community that the file does not name
16 reactions and 15 genes.

- (R)-2,3-Dihydroxy-3-methylbutanoate → H2O + 3-Methyl-2-oxobutanoate in the cytosol. dihydroxy-acid dehydratase (2,3-dihydroxy-3-methylbutanoate) (EC 4.2.1.9), encoded by UTI89_C4327.
- Acetyl-CoA + 3-Methyl-2-oxobutanoate + H2O → 3-Carboxy-3-hydroxy-4-methylpentanoate + CoA + H+ in the cytosol. 2-isopropylmalate synthase (EC 2.3.3.13), encoded by UTI89_C0081.
- H2O + 2-Isopropylmaleate ⇌ 3-Carboxy-3-hydroxy-4-methylpentanoate in the cytosol. 2-isopropylmalate hydratase (EC 4.2.1.33), encoded by UTI89_C0078 and UTI89_C0079.
- L-Valine + 2-Oxoglutarate ⇌ 3-Methyl-2-oxobutanoate + L-Glutamate in the cytosol. valine transaminase (EC 2.6.1.42, 2.6.1.6), encoded by UTI89_C4326.
- L-Alanine + 3-Methyl-2-oxobutanoate ⇌ L-Valine + Pyruvate in the cytosol. Valine-pyruvate aminotransferase (EC 2.6.1.66), encoded by UTI89_C4114.
- Pyruvate + H+ + 2-Oxobutanoate → CO2 + (S)-2-Aceto-2-hydroxybutanoate in the cytosol. 2-aceto-2-hydroxybutanoate synthase (EC 2.2.1.6), encoded by (UTI89_C4226 and UTI89_C4227) or (UTI89_C0085 and UTI89_C0086).
- H+ + NADPH + (S)-2-Aceto-2-hydroxybutanoate ⇌ (R)-2,3-Dihydroxy-3-methylpentanoate + NADP+ in the cytosol. ketol-acid reductoisomerase (2-Acetolactate) (EC 1.1.1.86), encoded by UTI89_C4330.
- (R)-2,3-Dihydroxy-3-methylpentanoate → H2O + (S)-3-Methyl-2-oxopentanoate in the cytosol. Dihydroxy-acid dehydratase (2,3-dihydroxy-3-methylpentanoate) (EC 4.2.1.9), encoded by UTI89_C4327.
- L-Isoleucine + 2-Oxoglutarate ⇌ L-Glutamate + (S)-3-Methyl-2-oxopentanoate in the cytosol. isoleucine transaminase (EC 2.6.1.42), encoded by UTI89_C4326.
- 4-Methyl-2-oxopentanoate + L-Glutamate → L-Leucine + 2-Oxoglutarate in the cytosol. leucine transaminase (irreversible) (EC 2.6.1.42, 2.6.1.6, 2.6.1.67), encoded by UTI89_C4326 or UTI89_C4629.
- 2 Pyruvate + H+ → CO2 + (S)-2-Acetolactate in the cytosol. acetolactate synthase (EC 2.2.1.6), encoded by (UTI89_C4226 and UTI89_C4227) or (UTI89_C0085 and UTI89_C0086).
- NADP+ + (R)-2,3-Dihydroxy-3-methylbutanoate ⇌ H+ + NADPH + (S)-2-Acetolactate in the cytosol. ketol-acid reductoisomerase (2,3-dihydroxy-3-methylbutanoate) (EC 1.1.1.383, 1.1.1.86), encoded by UTI89_C4330.
- 3-Carboxy-2-hydroxy-4-methylpentanoate + NAD+ → H+ + 3-Carboxy-4-methyl-2-oxopentanoate + NADH in the cytosol. 3-isopropylmalate dehydrogenase (EC 1.1.1.85), encoded by UTI89_C0080.
- H+ + 3-Carboxy-4-methyl-2-oxopentanoate → CO2 + 4-Methyl-2-oxopentanoate in the cytosol. 2-Oxo-4-methyl-3-carboxypentanoate decarboxylation (EC 1.1.1.85), spontaneous (no gene).
- 3-Carboxy-2-hydroxy-4-methylpentanoate ⇌ H2O + 2-Isopropylmaleate in the cytosol. 3-isopropylmalate dehydratase (EC 4.2.1.33), encoded by UTI89_C0078 and UTI89_C0079.
- L-Threonine → Ammonium + 2-Oxobutanoate in the cytosol. L-threonine deaminase (EC 4.3.1.19), encoded by UTI89_C3552 or UTI89_C4328.